Glycerolipid metabolism - Bacillus thuringiensis HD-771
KEGG pathway bti00561
Organism: Bacillus thuringiensis HD-771 (Prokaryotes > Bacteria > Bacilli > Bacillus)
Genes are placed on KEGG's reference pathway by orthology. The organism may not use every step.
Class: Metabolism > Lipid metabolism

Acylglycerol degradation (module M00098, partly present)
(1) Triacylglycerol => 1,2-Diacyl-sn-glycerol. Triacylglycerol + H2O <=> 1,2-Diacyl-sn-glycerol + Fatty acid (R02250, EC 3.1.1.3). Catalysed by triacylglycerol lipase: BTG_06695, BTG_24475.
(2) 1,2-Diacyl-sn-glycerol => 1-Acylglycerol. 1,2-Diacyl-sn-glycerol + H2O <=> 1-Acylglycerol + Fatty acid (R02687, EC 3.1.1.3). Catalysed by triacylglycerol lipase: BTG_06695, BTG_24475.
(3) 1-Acylglycerol => Glycerol. Reaction R01351. No gene is listed for this step.

Further reactions
  1-Acyl-sn-glycerol 3-phosphate => Phosphatidate. Phosphatidate + CoA <=> 1-Acyl-sn-glycerol 3-phosphate + Acyl-CoA (R02241, EC 2.3.1.51). Catalysed by 1-acyl-sn-glycerol-3-phosphate acyltransferase: BTG_08910, BTG_19915.
  Glycerol => sn-Glycerol 3-phosphate. ATP + Glycerol <=> ADP + sn-Glycerol 3-phosphate (R00847, EC 2.7.1.30). Catalysed by glycerol kinase: glpK (BTG_15780).
  Acyl phosphate + sn-Glycerol 3-phosphate => 1-Acyl-sn-glycerol 3-phosphate. Acyl phosphate + sn-Glycerol 3-phosphate <=> 1-Acyl-sn-glycerol 3-phosphate + Orthophosphate (R12241, EC 2.3.1.275). Catalysed by acyl phosphate:glycerol-3-phosphate acyltransferase: BTG_01330.
  1,2-Diacyl-sn-glycerol => Phosphatidate. ATP + 1,2-Diacyl-sn-glycerol <=> ADP + Phosphatidate (R02240, EC 2.7.1.107). Catalysed by diacylglycerol kinase (ATP): BTG_19330.
  1,2-Diacyl-sn-glycerol => 3-D-Glucosyl-1,2-diacylglycerol. UDP-glucose + 1,2-Diacyl-sn-glycerol <=> UDP + 3-D-Glucosyl-1,2-diacylglycerol (R02689, EC 2.4.1.315). Catalysed by processive 1,2-diacylglycerol beta-glucosyltransferase: BTG_18615.
  3-D-Glucosyl-1,2-diacylglycerol => Diglucosyldiacylglycerol. 3-D-Glucosyl-1,2-diacylglycerol + UDP-glucose <=> Diglucosyldiacylglycerol + UDP (R04377, EC 2.4.1.315). Catalysed by processive 1,2-diacylglycerol beta-glucosyltransferase: BTG_18615.
  Diglucosyldiacylglycerol => Glycerophosphoglycoglycerolipid. Phosphatidylglycerol + Diglucosyldiacylglycerol <=> 1,2-Diacyl-sn-glycerol + Glycerophosphoglycoglycerolipid (R05081, EC 2.7.8.20). Catalysed by lipoteichoic acid synthase: BTG_04665, BTG_00560, BTG_13655, BTG_22240.
  alpha-Kojibiosyldiacylglycerol => Glycerophosphoglycoglycerolipid. Phosphatidylglycerol + alpha-Kojibiosyldiacylglycerol <=> 1,2-Diacyl-sn-glycerol + Glycerophosphoglycoglycerolipid (R10849, EC 2.7.8.20). Catalysed by lipoteichoic acid synthase: BTG_04665, BTG_00560, BTG_13655, BTG_22240.
  D-Glyceraldehyde <=> D-Glycerate. D-Glyceraldehyde + NAD+ + H2O <=> D-Glycerate + NADH + H+ (R01752, EC 1.2.1.3). Catalysed by aldehyde dehydrogenase (NAD+): BTG_01610, BTG_05180, BTG_14315.
  D-Glycerate => 2-Phospho-D-glycerate. D-Glycerate + ATP <=> 2-Phospho-D-glycerate + ADP (R08572, EC 2.7.1.165). Catalysed by glycerate 2-kinase: BTG_20140.
  Acyl-[acyl-carrier protein] => Acyl phosphate. Acyl-[acyl-carrier protein] + Orthophosphate <=> Acyl phosphate + Acyl-carrier protein (R12240, EC 2.3.1.274). Catalysed by phosphate acyltransferase: BTG_30520.

Compounds on the reference map, across all species
UDP-glucose; Acyl-CoA; sn-Glycerol 3-phosphate; D-Glucose 1-phosphate; Glycerone phosphate; Glycerol; Fatty acid; Acyl-[acyl-carrier protein]; Glycerone; 3-Phospho-D-glycerate; D-Glycerate; Phosphatidate; Triacylglycerol; D-Glyceraldehyde; 2-Phospho-D-glycerate; 1,2-Diacyl-sn-glycerol; 1-Acyl-sn-glycerol 3-phosphate; 3-Hydroxypropanal; 1-Acylglycerol; Acyl phosphate; Propane-1,3-diol; 1,2-Diacyl-3-beta-D-galactosyl-sn-glycerol; 3-D-Glucosyl-1,2-diacylglycerol; 2-Acyl-3-O-(beta-D-galactosyl)-sn-glycerol; 1,2-Diacyl-3-[3-(alpha-D-N-acetylneuraminyl)-beta-D-galactosyl]-sn-glycerol; 3-beta-D-Galactosyl-sn-glycerol; Digalactosyl-diacylglycerol; Acyl1-monogalactosyl-diacylglycerol; Diglucosyldiacylglycerol; Glycerophosphoglycoglycerolipid; Lipoteichoic acid; 1,2-Diacyl-3-alpha-D-glucosyl-sn-glycerol; alpha-Kojibiosyldiacylglycerol; UDP-6-sulfoquinovose; Sulfoquinovosyldiacylglycerol; Glycerophosphoglycoglycerolipid; Lipoteichoic acid; 1,2-Diacyl-3-O-[beta-D-galactosyl-(1->6)-beta-D-galactosyl]-sn-glycerol

Related pathways
  Glycolysis / Gluconeogenesis; Fatty acid degradation; Glycerophospholipid metabolism
